One subsystem of AGORA2 Enterococcus faecium 1141733, a genome-scale metabolic model of Enterococcus faecium 1141733, version 2.01: 7 reactions and 9 genes.

1. Citrate Lyase, EC 4.1.3.6
   Citrate → Acetate + Oxaloacetate  (cytosol)
   Genes: EFSG_RS13900 or EFSG_RS13895 or EFSG_RS13905

2. Malate Dehydrogenase, EC 1.1.1.299, 1.1.1.37
   L-malate + NAD+ ⇌ H+ + NADH + Oxaloacetate  (cytosol)
   Genes: 565659.3.2143_38.peg

3. ITP oxaloacetate carboxy lyase adding ITP phosphoenolpyruvate forming, irreversible
   ITP(3-) + Oxaloacetate → CO2 + IDP(3-) + Phosphoenolpyruvate  (cytosol)
   Genes: WP_002308411.1 or EFSG_RS07140

4. phosphoenolpyruvate carboxykinase, EC 4.1.1.49
   ATP + Oxaloacetate → ADP + CO2 + Phosphoenolpyruvate  (cytosol)
   Genes: 565659.3.36_20.peg

5. malic enzyme (NAD), EC 1.1.1.38
   L-malate + NAD+ → CO2 + NADH + Pyruvate  (cytosol)
   Genes: EFSG_RS07320

6. fumarate reductase, EC 1.3.99.1
   Fumarate + Ubiquinol-8 → Ubiquinone-8 + Succinate  (cytosol)

7. succinate dehydrogenase, EC 1.3.5.2
   FAD + Succinate ⇌ FADH2 + Fumarate  (cytosol)
   Genes: EFSG_RS07120

Genes: EFSG_RS13900, EFSG_RS13895, EFSG_RS13905, 565659.3.2143_38.peg, EFSG_RS07320, WP_002308411.1, EFSG_RS07140, 565659.3.36_20.peg, EFSG_RS07120

Subsystem: Citric acid cycle